Pathway: Biosynthesis of secondary metabolites - Polaribacter sp. MED152 (part 2 of 2)
KEGG pathway pom01110
Organism: Polaribacter sp. MED152 (Prokaryotes > Bacteria > Bacteroidota > Polaribacter)
Derived from the reference map by orthology, which does not show that the pathway is active here.

Further reactions:
D-Glyceraldehyde 3-phosphate + Pyruvate <=> 1-Deoxy-D-xylulose 5-phosphate. Pyruvate + D-Glyceraldehyde 3-phosphate <=> 1-Deoxy-D-xylulose 5-phosphate + CO2 (R05636, EC 2.2.1.7). Catalysed by 1-deoxy-D-xylulose-5-phosphate synthase: dxs (MED152_06610).
Anthraniloyl-CoA <=> 2-Methylquinolin-4-ol. Anthraniloyl-CoA + 2 Malonyl-CoA <=> 2-Methylquinolin-4-ol + 3 CO2 + 3 CoA (R12049, EC 2.3.1.-). Catalysed by acyl carrier protein: acpP (MED152_08160), MED152_08590.
Indoleglycerol phosphate <=> Indole. Indoleglycerol phosphate <=> Indole + D-Glyceraldehyde 3-phosphate (R02340, EC 4.2.1.20). Catalysed by tryptophan synthase alpha chain: trpA; tryptophan synthase beta chain: trpB.
L-Methionine <=> S-Adenosyl-L-methionine. Orthophosphate + Diphosphate + S-Adenosyl-L-methionine <=> ATP + L-Methionine + H2O (R00177, EC 2.5.1.6). Catalysed by S-adenosylmethionine synthetase: metK (MED152_06215).
L-Serine <=> O-Acetyl-L-serine. L-Serine + Acetyl-CoA <=> O-Acetyl-L-serine + CoA (R00586, EC 2.3.1.30). Catalysed by serine O-acetyltransferase: cysE (MED152_06135).
Canthaxanthin <=> Phoenicoxanthin. Canthaxanthin + 2 Reduced ferredoxin + H+ + Oxygen <=> Phoenicoxanthin + 2 Oxidized ferredoxin + H2O (R07568, EC 1.14.15.24). Catalysed by beta-carotene 3-hydroxylase: crtZ1, crtZ3.
Phoenicoxanthin <=> Astaxanthin. Phoenicoxanthin + 2 Reduced ferredoxin + H+ + Oxygen <=> Astaxanthin + 2 Oxidized ferredoxin + H2O (R07572, EC 1.14.15.24). Catalysed by beta-carotene 3-hydroxylase: crtZ1, crtZ3.
L-Arogenate <=> L-Phenylalanine. L-Arogenate <=> L-Phenylalanine + H2O + CO2 (R00691, EC 4.2.1.51). Catalysed by prephenate dehydratase: pheA.
L-Histidine => Hercynine. L-Histidine + 3 S-Adenosyl-L-methionine + H+ <=> Hercynine + 3 S-Adenosyl-L-homocysteine (R01169, EC 2.1.1.44). Catalysed by L-histidine Nalpha-methyltransferase: MED152_03665.
trans,trans-Farnesyl diphosphate <=> di-trans,poly-cis-Undecaprenyl diphosphate. trans,trans-Farnesyl diphosphate + 8 Isopentenyl diphosphate <=> di-trans,poly-cis-Undecaprenyl diphosphate + 8 Diphosphate (R06447, EC 2.5.1.31). Catalysed by undecaprenyl diphosphate synthase: uppS (MED152_07205).
trans,trans-Farnesyl diphosphate <=> all-trans-Octaprenyl diphosphate. trans,trans-Farnesyl diphosphate + 5 Isopentenyl diphosphate <=> all-trans-Octaprenyl diphosphate + 5 Diphosphate (R09248, EC 2.5.1.90). Catalysed by octaprenyl-diphosphate synthase: MED152_07135.
S-Farnesyl protein <=> Protein C-terminal S-farnesyl-L-cysteine. S-Farnesyl protein + H2O <=> Protein C-terminal S-farnesyl-L-cysteine + Peptide (R09845, EC 3.4.24.84). Catalysed by STE24 endopeptidase: MED152_01950.
Acyl-carrier protein + Malonyl-CoA <=> Malonyl-[acyl-carrier protein]. Malonyl-CoA + Acyl-carrier protein <=> CoA + Malonyl-[acyl-carrier protein] (R01626, EC 2.3.1.39). Catalysed by [acyl-carrier-protein] S-malonyltransferase: fabD (MED152_06810).
Acetyl-CoA <=> Malonyl-CoA. ATP + Acetyl-CoA + HCO3- <=> ADP + Orthophosphate + Malonyl-CoA (R00742, EC 6.4.1.2). Catalysed by acetyl-CoA carboxylase, biotin carboxylase subunit: accC (MED152_09235); acetyl-CoA carboxylase carboxyl transferase subunit alpha: accA (MED152_03425); acetyl-CoA carboxylase carboxyl transferase subunit beta: accD (MED152_11114); acetyl-CoA carboxylase biotin carboxyl carrier protein: MED152_09230.
Acetate <=> Acetyl-CoA. ATP + Acetate + CoA <=> AMP + Diphosphate + Acetyl-CoA (R00235, EC 6.2.1.1). Catalysed by acetyl-CoA synthetase: acs (MED152_13179).
Propanoyl-CoA + Acetyl-CoA <=> 2-Methylacetoacetyl-CoA. Propanoyl-CoA + Acetyl-CoA <=> CoA + 2-Methylacetoacetyl-CoA (R00927, EC 2.3.1.16). Catalysed by acetyl-CoA acyltransferase: MED152_05290.
Malonyl-CoA <=> Dodecanoyl-[acyl-carrier protein]. Malonyl-CoA + Acetyl-CoA <=> Dodecanoyl-[acyl-carrier protein] (R11671). Catalysed by 3-oxoacyl-[acyl-carrier protein] reductase: MED152_02235, MED152_05380, MED152_09810, MED152_12774; enoyl-[acyl-carrier protein] reductase I: fabI (MED152_13264); [acyl-carrier-protein] S-malonyltransferase: fabD.
L-Aspartate <=> Oxaloacetate. L-Aspartate + 2-Oxoglutarate <=> Oxaloacetate + L-Glutamate (R00355, EC 2.6.1.1). Catalysed by aspartate aminotransferase: MED152_03775, MED152_06410.
Oxaloacetate <=> Phosphoenolpyruvate. ATP + Oxaloacetate <=> ADP + Phosphoenolpyruvate + CO2 (R00341, EC 4.1.1.49). Catalysed by phosphoenolpyruvate carboxykinase (ATP): pckA (MED152_11854).
2,3-Bis-(O-geranylgeranyl)-sn-glycerol 1-phosphate <=> 2,3-Bis-(O-phytanyl)-sn-glycerol 1-phosphate. 2,3-Bis-(O-phytanyl)-sn-glycerol 1-phosphate + 8 NAD+ <=> 2,3-Bis-(O-geranylgeranyl)-sn-glycerol 1-phosphate + 8 NADH + 8 H+ (R10325, EC 1.3.1.101). Catalysed by digeranylgeranylglycerophospholipid reductase: MED152_04120.
2,3-Bis-(O-geranylgeranyl)-sn-glycerol 1-phosphate <=> 2,3-Bis-(O-phytanyl)-sn-glycerol 1-phosphate. 2,3-Bis-(O-phytanyl)-sn-glycerol 1-phosphate + 8 NADP+ <=> 2,3-Bis-(O-geranylgeranyl)-sn-glycerol 1-phosphate + 8 NADPH + 8 H+ (R10326, EC 1.3.1.101). Catalysed by digeranylgeranylglycerophospholipid reductase: MED152_04120.
2,3-Bis-(O-geranylgeranyl)-sn-glycerol 1-phosphate <=> 2,3-Bis-(O-phytanyl)-sn-glycerol 1-phosphate. 2,3-Bis-(O-phytanyl)-sn-glycerol 1-phosphate + Acceptor <=> 2,3-Bis-(O-geranylgeranyl)-sn-glycerol 1-phosphate + Reduced acceptor (R10331, EC 1.3.7.11). Catalysed by digeranylgeranylglycerophospholipid reductase: MED152_04120.
Pyruvate <=> Phosphoenolpyruvate. ATP + Pyruvate <=> ADP + Phosphoenolpyruvate (R00200, EC 2.7.1.40). Catalysed by pyruvate kinase: MED152_08180.
Pyruvate <=> Acetyl-CoA. Pyruvate + CoA + NAD+ <=> Acetyl-CoA + CO2 + NADH + H+ (R00209, EC 1.2.1.104). Catalysed by pyruvate dehydrogenase E1 component subunit alpha: pdhA (MED152_03340); pyruvate dehydrogenase E1 component subunit beta: pdhB (MED152_11934); dihydrolipoyl dehydrogenase: MED152_03895, MED152_09985; pyruvate dehydrogenase E2 component (dihydrolipoyllysine-residue acetyltransferase): MED152_03345.
Sinapyl alcohol <=> Syringyl lignin (R03919, EC 1.11.1.21). Catalysed by catalase-peroxidase: katG (MED152_05245).
L-Tyrosine <=> 3-(4-Hydroxyphenyl)pyruvate. L-Tyrosine + 2-Oxoglutarate <=> 3-(4-Hydroxyphenyl)pyruvate + L-Glutamate (R00734, EC 2.6.1.1, 2.6.1.9). Catalysed by aspartate aminotransferase: MED152_03775, MED152_06410; histidinol-phosphate aminotransferase: hisC.
Coniferyl alcohol <=> Guaiacyl lignin (R02596, EC 1.11.1.21). Catalysed by catalase-peroxidase: katG.
4-Coumaryl alcohol <=> p-Hydroxyphenyl lignin (R04007, EC 1.11.1.21). Catalysed by catalase-peroxidase: katG.
all-trans-Neurosporene <=> beta-Zeacarotene (R04801, EC 5.5.1.19). Catalysed by lycopene beta-cyclase: crtY.
Dimethylallyl diphosphate <=> tRNA containing 6-isopentenyladenosine. Dimethylallyl diphosphate + tRNA adenine <=> Diphosphate + tRNA containing 6-isopentenyladenosine (R01122, EC 2.5.1.75). Catalysed by tRNA dimethylallyltransferase: miaA (MED152_01425).
2-Oxoglutarate <=> Succinyl-CoA. 2-Oxoglutarate + CoA + NAD+ <=> Succinyl-CoA + CO2 + NADH + H+ (R08549, EC 1.2.1.105). Catalysed by 2-oxoglutarate dehydrogenase E1 component: sucA (MED152_07940); dihydrolipoyl dehydrogenase: MED152_03895, MED152_09985; 2-oxoglutarate dehydrogenase E2 component (dihydrolipoamide succinyltransferase): MED152_04175, sucB (MED152_07935).
L-Glutamate <=> 2-Oxoglutarate. 2 L-Glutamate + NADP+ <=> L-Glutamine + 2-Oxoglutarate + NADPH + H+ (R00114, EC 1.4.1.13). Catalysed by glutamate synthase (NADPH) large chain: gltB (MED152_05815); glutamate synthase (NADPH) small chain: gltD (MED152_05820).
N-Acetyl-L-glutamate <=> N-Acetyl-L-glutamate 5-phosphate. ATP + N-Acetyl-L-glutamate <=> ADP + N-Acetyl-L-glutamate 5-phosphate (R02649, EC 2.7.2.8). Catalysed by acetylglutamate kinase: argB (MED152_02645).
Uroporphyrinogen I <=> Coproporphyrinogen I. Uroporphyrinogen I <=> Coproporphyrinogen I + 4 CO2 (R04972, EC 4.1.1.37). Catalysed by uroporphyrinogen decarboxylase: hemE.
Protoporphyrin <=> Magnesium protoporphyrin. ATP + Protoporphyrin + Magnesium cation + H2O <=> ADP + Orthophosphate + Magnesium protoporphyrin + 2 H+ (R03877, EC 6.6.1.1). Catalysed by magnesium chelatase subunit I: chlI (MED152_12989).
Heme <=> Heme O. Heme + H2O + trans,trans-Farnesyl diphosphate <=> Heme O + Diphosphate (R07411, EC 2.5.1.141). Catalysed by heme o synthase: MED152_06780.
Heme O <=> Heme A. Heme O + H2O + 2 Acceptor <=> Heme A + 2 Reduced acceptor (R07412, EC 1.17.99.9). Catalysed by heme a synthase: ctaA (MED152_06660).
3-Phospho-D-glycerate <=> 3-Phospho-D-glyceroyl phosphate. ATP + 3-Phospho-D-glycerate <=> ADP + 3-Phospho-D-glyceroyl phosphate (R01512, EC 2.7.2.3). Catalysed by phosphoglycerate kinase: pgk (MED152_09180).
3-Phospho-D-glycerate <=> 3-Phosphonooxypyruvate. 3-Phospho-D-glycerate + NAD+ <=> 3-Phosphonooxypyruvate + NADH + H+ (R01513, EC 1.1.1.95). Catalysed by D-3-phosphoglycerate dehydrogenase / 2-oxoglutarate reductase: serA (MED152_01505), MED152_08850, MED152_12744.
L-Serine <=> Pyruvate. L-Serine <=> Pyruvate + Ammonia (R00220, EC 4.3.1.17). Catalysed by L-serine dehydratase: sdaA (MED152_12839).
O-Phospho-L-serine <=> 3-Phosphonooxypyruvate. O-Phospho-L-serine + 2-Oxoglutarate <=> 3-Phosphonooxypyruvate + L-Glutamate (R04173, EC 2.6.1.52). Catalysed by phosphoserine aminotransferase: serC (MED152_01510).
L-Serine <=> L-Cysteine. L-Serine + Hydrogen sulfide <=> L-Cysteine + H2O (R00891, EC 4.2.1.22). Catalysed by cystathionine beta-synthase: cysK (MED152_00895), cbs (MED152_03850).
L-Serine <=> L-Cystathionine. L-Serine + L-Homocysteine <=> L-Cystathionine + H2O (R01290, EC 4.2.1.22). Catalysed by cystathionine beta-synthase: cysK, cbs.
L-Cystathionine <=> L-Homocysteine. L-Cystathionine + H2O <=> L-Homocysteine + Ammonia + Pyruvate (R01286, EC 4.4.1.13). Catalysed by cysteine-S-conjugate beta-lyase: MED152_01735, MED152_07705.
L-Homocysteine <=> L-Methionine. 5-Methyltetrahydrofolate + L-Homocysteine <=> Tetrahydrofolate + L-Methionine (R00946, EC 2.1.1.13). Catalysed by 5-methyltetrahydrofolate--homocysteine methyltransferase: metH (MED152_06120), MED152_06125.
2-(2'-Methylthio)ethylmalic acid <=> 3-(2'-Methylthio)ethylmalic acid (R08620, EC 4.2.1.170). Catalysed by 3-isopropylmalate/(R)-2-methylmalate dehydratase large subunit: leuC.
2-Oxo-5-methylthiopentanoic acid <=> Homomethionine. 2-Oxo-5-methylthiopentanoic acid + L-Amino acid <=> Homomethionine + 2-Oxo acid (R08622, EC 2.6.1.-). Catalysed by branched-chain amino acid aminotransferase: MED152_00220, MED152_12009.
2-Phospho-D-glycerate <=> Phosphoenolpyruvate. 2-Phospho-D-glycerate <=> Phosphoenolpyruvate + H2O (R00658, EC 4.2.1.11). Catalysed by enolase 1/2/3: eno (MED152_12624).
2-Phospho-D-glycerate <=> 3-Phospho-D-glycerate (R01518, EC 5.4.2.11, 5.4.2.12). Catalysed by 2,3-bisphosphoglycerate-dependent phosphoglycerate mutase: MED152_01835; 2,3-bisphosphoglycerate-independent phosphoglycerate mutase: pgmI (MED152_07615).
Ammonia <=> L-Glutamine. L-Glutamine + H2O <=> L-Glutamate + Ammonia (R00256, EC 3.5.1.2, 6.3.5.5). Catalysed by glutaminase: glsA (MED152_06390); carbamoyl-phosphate synthase large subunit: carB; carbamoyl-phosphate synthase small subunit: carA.
L-Proline <=> (S)-1-Pyrroline-5-carboxylate. L-Proline + NAD+ <=> (S)-1-Pyrroline-5-carboxylate + NADH + H+ (R01248, EC 1.5.1.2). Catalysed by pyrroline-5-carboxylate reductase: proC (MED152_02630).
L-Proline <=> (S)-1-Pyrroline-5-carboxylate. L-Proline + NADP+ <=> (S)-1-Pyrroline-5-carboxylate + NADPH + H+ (R01251, EC 1.5.1.2). Catalysed by pyrroline-5-carboxylate reductase: proC.
L-Proline <=> (S)-1-Pyrroline-5-carboxylate. L-Proline + Quinone <=> (S)-1-Pyrroline-5-carboxylate + Hydroquinone (R01253, EC 1.5.5.2). Catalysed by proline dehydrogenase: MED152_02740.
ATP + Glycerol <=> ADP + sn-Glycerol 3-phosphate (R00847, EC 2.7.1.30). Catalysed by glycerol kinase: glpK (MED152_08680).
CDP-diacylglycerol <=> Phosphatidylserine. CDP-diacylglycerol + L-Serine <=> CMP + Phosphatidylserine (R01800, EC 2.7.8.8). Catalysed by CDP-diacylglycerol---serine O-phosphatidyltransferase: pssA (MED152_02470).
Phosphatidylserine <=> Phosphatidylethanolamine. Phosphatidylserine <=> Phosphatidylethanolamine + CO2 (R02055, EC 4.1.1.65). Catalysed by phosphatidylserine decarboxylase: psd (MED152_12959).
Phosphatidate <=> CDP-diacylglycerol. CTP + Phosphatidate <=> Diphosphate + CDP-diacylglycerol (R01799, EC 2.7.7.41). Catalysed by phosphatidate cytidylyltransferase: cdsA (MED152_12954).
Phosphatidate <=> 1-Acyl-sn-glycerol 3-phosphate. Phosphatidate + CoA <=> 1-Acyl-sn-glycerol 3-phosphate + Acyl-CoA (R02241, EC 2.3.1.51). Catalysed by 1-acyl-sn-glycerol-3-phosphate acyltransferase: MED152_05045, MED152_09400, MED152_10475.
1,2-Diacyl-sn-glycerol <=> Phosphatidate. ATP + 1,2-Diacyl-sn-glycerol <=> ADP + Phosphatidate (R02240, EC 2.7.1.107). Catalysed by diacylglycerol kinase (ATP): dgkA1 (MED152_01905).
Links Triacylglycerol and 1,2-Diacyl-sn-glycerol. Triacylglycerol + CoA <=> 1,2-Diacyl-sn-glycerol + Acyl-CoA (R02251, EC 2.3.1.20). Catalysed by wax synthase / diacylglycerol O-acyltransferase: MED152_05410.
ADP <=> ATP. ATP + NDP <=> ADP + Nucleoside triphosphate (R00331, EC 2.7.4.6). Catalysed by nucleoside-diphosphate kinase: ndk (MED152_01355).
L-Ornithine <=> L-Glutamate 5-semialdehyde. L-Ornithine + 2-Oxoglutarate <=> L-Glutamate 5-semialdehyde + L-Glutamate (R00667, EC 2.6.1.13). Catalysed by ornithine--oxo-acid transaminase: MED152_00860.
N-Acetyl-L-glutamate 5-semialdehyde <=> N-Acetyl-L-glutamate 5-phosphate. N-Acetyl-L-glutamate 5-semialdehyde + Orthophosphate + NADP+ <=> N-Acetyl-L-glutamate 5-phosphate + NADPH + H+ (R03443, EC 1.2.1.38). Catalysed by N-acetyl-gamma-glutamyl-phosphate reductase: argC (MED152_02625).
sn-Glycerol 3-phosphate <=> Glycerone phosphate. sn-Glycerol 3-phosphate + NAD+ <=> Glycerone phosphate + NADH + H+ (R00842, EC 1.1.1.94). Catalysed by glycerol-3-phosphate dehydrogenase (NAD(P)+): gpsA1 (MED152_05430), gpsA3 (MED152_08715).
sn-Glycerol 3-phosphate <=> Glycerone phosphate. sn-Glycerol 3-phosphate + NADP+ <=> Glycerone phosphate + NADPH + H+ (R00844, EC 1.1.1.94). Catalysed by glycerol-3-phosphate dehydrogenase (NAD(P)+): gpsA1, gpsA3.
sn-Glycerol 3-phosphate <=> Glycerone phosphate. sn-Glycerol 3-phosphate + FAD <=> Glycerone phosphate + FADH2 (R00848, EC 1.1.5.3). Catalysed by glycerol-3-phosphate dehydrogenase: glpD (MED152_08690).
D-Ribulose 5-phosphate <=> D-Xylulose 5-phosphate (R01529, EC 5.1.3.1). Catalysed by ribulose-phosphate 3-epimerase: MED152_11759.
2-Polyprenyl-6-methoxy-1,4-benzoquinone <=> 2-Polyprenyl-3-methyl-6-methoxy-1,4-benzoquinone. 2-Polyprenyl-6-methoxy-1,4-benzoquinone + S-Adenosyl-L-methionine <=> 2-Polyprenyl-3-methyl-6-methoxy-1,4-benzoquinone + S-Adenosyl-L-homocysteine (R08774). Catalysed by demethylmenaquinone methyltransferase / 2-methoxy-6-polyprenyl-1,4-benzoquinol methylase: ubiE.
D-Fructose 6-phosphate <=> D-Fructose 1,6-bisphosphate. ATP + D-Fructose 6-phosphate <=> ADP + D-Fructose 1,6-bisphosphate (R00756, EC 2.7.1.11). Catalysed by 6-phosphofructokinase 1: pfkA (MED152_03300).
D-Fructose 1,6-bisphosphate <=> Glycerone phosphate + D-Glyceraldehyde 3-phosphate (R01068, EC 4.1.2.13). Catalysed by fructose-bisphosphate aldolase, class II: MED152_11119.
D-Glyceraldehyde 3-phosphate <=> Glycerone phosphate (R01015, EC 5.3.1.1). Catalysed by triosephosphate isomerase (TIM): tpi (MED152_11589).
D-Glyceraldehyde 3-phosphate <=> 3-Phospho-D-glyceroyl phosphate. D-Glyceraldehyde 3-phosphate + Orthophosphate + NAD+ <=> 3-Phospho-D-glyceroyl phosphate + NADH + H+ (R01061, EC 1.2.1.12). Catalysed by glyceraldehyde 3-phosphate dehydrogenase (phosphorylating): gapA1 (MED152_03295), gapA3 (MED152_13444).
D-Glyceraldehyde 3-phosphate + D-Fructose 6-phosphate <=> D-Erythrose 4-phosphate + D-Xylulose 5-phosphate. D-Fructose 6-phosphate + D-Glyceraldehyde 3-phosphate <=> D-Erythrose 4-phosphate + D-Xylulose 5-phosphate (R01067, EC 2.2.1.1). Catalysed by transketolase: MED152_01815, MED152_01995.
D-Glyceraldehyde 3-phosphate + Sedoheptulose 7-phosphate <=> D-Xylulose 5-phosphate + D-Ribose 5-phosphate. Sedoheptulose 7-phosphate + D-Glyceraldehyde 3-phosphate <=> D-Ribose 5-phosphate + D-Xylulose 5-phosphate (R01641, EC 2.2.1.1). Catalysed by transketolase: MED152_01815, MED152_01995.
D-Ribose 5-phosphate <=> 5-Phospho-alpha-D-ribose 1-diphosphate. ATP + D-Ribose 5-phosphate <=> AMP + 5-Phospho-alpha-D-ribose 1-diphosphate (R01049, EC 2.7.6.1). Catalysed by ribose-phosphate pyrophosphokinase: prsA (MED152_09265).
D-Ribose 5-phosphate <=> D-Ribulose 5-phosphate (R01056, EC 5.3.1.6). Catalysed by ribose 5-phosphate isomerase B: rpiB (MED152_08755).
D-Glyceraldehyde 3-phosphate + Sedoheptulose 7-phosphate <=> D-Erythrose 4-phosphate + D-Fructose 6-phosphate. Sedoheptulose 7-phosphate + D-Glyceraldehyde 3-phosphate <=> D-Erythrose 4-phosphate + D-Fructose 6-phosphate (R08575, EC 2.2.1.2). Catalysed by transaldolase: talC (MED152_04025).
D-Fructose 6-phosphate <=> D-Fructose 1,6-bisphosphate. D-Fructose 1,6-bisphosphate + H2O <=> D-Fructose 6-phosphate + Orthophosphate (R00762, EC 3.1.3.11). Catalysed by fructose-1,6-bisphosphatase I: fbp (MED152_07775).
2-Oxoadipate <=> Glutaryl-CoA. 2-Oxoadipate + CoA + NAD+ <=> Glutaryl-CoA + CO2 + NADH + H+ (R01933, EC 1.2.1.-). Catalysed by dihydrolipoyl dehydrogenase: MED152_03895, MED152_09985; 2-oxoglutarate dehydrogenase E2 component (dihydrolipoamide succinyltransferase): MED152_04175, sucB.
Glutaryl-CoA <=> Crotonoyl-CoA. Glutaryl-CoA + Electron-transferring flavoprotein <=> Crotonoyl-CoA + Reduced electron-transferring flavoprotein + CO2 (R02488, EC 1.3.8.6). Catalysed by glutaryl-CoA dehydrogenase: MED152_10560.
Indole <=> L-Tryptophan. L-Serine + Indole <=> L-Tryptophan + H2O (R00674, EC 4.2.1.20). Catalysed by tryptophan synthase alpha chain: trpA; tryptophan synthase beta chain: trpB.
Prephenate <=> 3-(4-Hydroxyphenyl)pyruvate. Prephenate + NAD+ <=> 3-(4-Hydroxyphenyl)pyruvate + CO2 + NADH + H+ (R01728, EC 1.3.1.12). Catalysed by prephenate dehydrogenase: tyrA (MED152_06075).
Isocitrate <=> Oxalosuccinate. Isocitrate + NADP+ <=> Oxalosuccinate + NADPH + H+ (R01899, EC 1.1.1.42). Catalysed by isocitrate dehydrogenase: icd (MED152_04335).
Oxalosuccinate <=> 2-Oxoglutarate. Oxalosuccinate <=> 2-Oxoglutarate + CO2 (R00268, EC 1.1.1.42). Catalysed by isocitrate dehydrogenase: icd.
(S)-Malate <=> Fumarate. (S)-Malate <=> Fumarate + H2O (R01082, EC 4.2.1.2). Catalysed by fumarate hydratase, class II: fumC (MED152_02725).
D-Glucose 1-phosphate <=> alpha-D-Glucose 6-phosphate (R00959, EC 5.4.2.2). Catalysed by phosphoglucomutase: MED152_04050.
alpha-D-Glucose 6-phosphate <=> beta-D-Glucose 6-phosphate (R02739, EC 5.3.1.9). Catalysed by glucose-6-phosphate isomerase: MED152_09385.
D-Glucono-1,5-lactone 6-phosphate <=> 6-Phospho-D-gluconate. D-Glucono-1,5-lactone 6-phosphate + H2O <=> 6-Phospho-D-gluconate (R02035, EC 3.1.1.31). Catalysed by 6-phosphogluconolactonase: MED152_12904.
6-Phospho-D-gluconate <=> D-Ribulose 5-phosphate. 6-Phospho-D-gluconate + NADP+ <=> D-Ribulose 5-phosphate + CO2 + NADPH + H+ (R01528, EC 1.1.1.44). Catalysed by 6-phosphogluconate dehydrogenase: MED152_09795.
6-Phospho-D-gluconate <=> D-Ribulose 5-phosphate. 6-Phospho-D-gluconate + NAD+ <=> D-Ribulose 5-phosphate + CO2 + NADH + H+ (R10221, EC 1.1.1.343). Catalysed by 6-phosphogluconate dehydrogenase: MED152_09795.
alpha-D-Glucose 6-phosphate <=> beta-D-Fructose 6-phosphate (R02740, EC 5.3.1.9). Catalysed by glucose-6-phosphate isomerase: MED152_09385.
alpha-D-Glucose 6-phosphate <=> D-Fructose 6-phosphate (R13199, EC 5.3.1.9). Catalysed by glucose-6-phosphate isomerase: MED152_09385.
D-Glucose 1-phosphate <=> D-Glucose 6-phosphate (R08639, EC 5.4.2.2). Catalysed by phosphoglucomutase: MED152_04050.
D-Gluconic acid <=> 6-Phospho-D-gluconate. ATP + D-Gluconic acid <=> ADP + 6-Phospho-D-gluconate (R01737, EC 2.7.1.12). Catalysed by gluconokinase: gntV (MED152_09790).
D-Glucose 6-phosphate <=> D-Fructose 6-phosphate (R00771, EC 5.3.1.9). Catalysed by glucose-6-phosphate isomerase: MED152_09385.
Starch <=> Maltose + Dextrin. Starch <=> Dextrin + Maltose (R02112, EC 3.2.1.1). Catalysed by alpha-amylase: MED152_00405.
Maltodextrin <=> Maltose. Maltodextrin + H2O <=> Maltose (R11262, EC 3.2.1.1). Catalysed by alpha-amylase: MED152_00405.
alpha,alpha-Trehalose <=> D-Glucose. alpha,alpha-Trehalose + H2O <=> 2 D-Glucose (R00010, EC 3.2.1.28). Catalysed by alpha,alpha-trehalase: MED152_05110.
Succinate <=> Succinyl-CoA. ATP + Succinate + CoA <=> ADP + Orthophosphate + Succinyl-CoA (R00405, EC 6.2.1.5). Catalysed by succinyl-CoA synthetase alpha subunit: sucD (MED152_02240); succinyl-CoA synthetase beta subunit: sucC (MED152_03460).
Succinate <=> Fumarate. Quinone + Succinate <=> Hydroquinone + Fumarate (R02164, EC 1.3.5.1). Catalysed by succinate dehydrogenase flavoprotein subunit: sdhA (MED152_08110); succinate dehydrogenase iron-sulfur subunit: sdhB (MED152_08115); succinate dehydrogenase cytochrome b subunit: sdhC (MED152_08105).
L-Threonine <=> Glycine. L-Threonine <=> Glycine + Acetaldehyde (R00751, EC 4.1.2.48). Catalysed by threonine aldolase: MED152_02695.
Links Echinenone and 3'-Hydroxyechinenone. Echinenone + 2 Reduced ferredoxin + H+ + Oxygen <=> 3'-Hydroxyechinenone + 2 Oxidized ferredoxin + H2O (R07561, EC 1.14.15.24). Catalysed by beta-carotene 3-hydroxylase: crtZ1, crtZ3.
Links 3'-Hydroxyechinenone and Adonixanthin. 3'-Hydroxyechinenone + 2 Reduced ferredoxin + H+ + Oxygen <=> Adonixanthin + 2 Oxidized ferredoxin + H2O (R07569, EC 1.14.15.24). Catalysed by beta-carotene 3-hydroxylase: crtZ1, crtZ3.
Echinenone <=> 3-Hydroxyechinenone. Echinenone + 2 Reduced ferredoxin + H+ + Oxygen <=> 3-Hydroxyechinenone + 2 Oxidized ferredoxin + H2O (R07562, EC 1.14.15.24). Catalysed by beta-carotene 3-hydroxylase: crtZ1, crtZ3.
3-Hydroxyechinenone <=> Adonixanthin. 3-Hydroxyechinenone + 2 Reduced ferredoxin + H+ + Oxygen <=> Adonixanthin + 2 Oxidized ferredoxin + H2O (R07570, EC 1.14.15.24). Catalysed by beta-carotene 3-hydroxylase: crtZ1, crtZ3.
Penicillin <=> 6-Aminopenicillanate. Penicillin + H2O <=> Carboxylate + 6-Aminopenicillanate (R02170, EC 3.5.1.11). Catalysed by penicillin G amidase: MED152_06515.
Penicillin <=> Penicilloic acid. Penicillin + H2O <=> Penicilloic acid (R06363, EC 3.5.2.6). Catalysed by beta-lactamase class A: MED152_04400.
Fe-coproporphyrin III <=> Coproporphyrin III. Fe-coproporphyrin III + 2 H+ <=> Coproporphyrin III + Fe2+ (R11329, EC 4.99.1.9). Catalysed by protoporphyrin/coproporphyrin ferrochelatase: hemH.
Aminofructose 6-phosphate <=> Iminoerythrose 4-phosphate. Aminofructose 6-phosphate + D-Ribose 5-phosphate <=> Iminoerythrose 4-phosphate + Sedoheptulose 7-phosphate (R06590, EC 2.2.1.1). Catalysed by transketolase: MED152_01815, MED152_01995.
4,4'-Diaponeurosporene <=> 4,4'-Diaponeurosporenic acid. 4,4'-Diaponeurosporene + 3 Reduced acceptor + 3 Oxygen <=> 4,4'-Diaponeurosporenic acid + 3 Acceptor + 4 H2O (R07654). Catalysed by diapolycopene oxygenase: crtI1 (MED152_02575).
4,4'-Diapolycopene <=> 4,4'-Diapolycopenedial. 4,4'-Diapolycopene + 4 Reduced acceptor + 4 Oxygen <=> 4,4'-Diapolycopenedial + 4 Acceptor + 6 H2O (R09671, EC 1.14.99.44). Catalysed by diapolycopene oxygenase: crtI1.
AMP <=> ADP. ATP + AMP <=> 2 ADP (R00127, EC 2.7.4.3). Catalysed by adenylate kinase: adk (MED152_12114).
IMP <=> 1-(5'-Phosphoribosyl)-5-formamido-4-imidazolecarboxamide. IMP + H2O <=> 1-(5'-Phosphoribosyl)-5-formamido-4-imidazolecarboxamide (R01127, EC 3.5.4.10). Catalysed by phosphoribosylaminoimidazolecarboxamide formyltransferase / IMP cyclohydrolase: purH (MED152_11194).
IMP <=> Xanthosine 5'-phosphate. IMP + NAD+ + H2O <=> Xanthosine 5'-phosphate + NADH + H+ (R01130, EC 1.1.1.205). Catalysed by IMP dehydrogenase: guaB (MED152_01125).
Xanthosine 5'-phosphate <=> Xanthosine. Xanthosine 5'-phosphate + H2O <=> Xanthosine + Orthophosphate (R02719, EC 3.1.3.5). Catalysed by 5'/3'-nucleotidase: surE (MED152_06290); 5'-nucleotidase / UDP-sugar diphosphatase: MED152_01670.
Xanthosine <=> Xanthine. Xanthosine + Orthophosphate <=> Xanthine + alpha-D-Ribose 1-phosphate (R02297, EC 2.4.2.1). Catalysed by purine-nucleoside phosphorylase: MED152_06880.
L-Asparagine <=> L-Aspartate. L-Asparagine + H2O <=> L-Aspartate + Ammonia (R00485, EC 3.5.1.1). Catalysed by L-asparaginase: MED152_10900; L-asparaginase / beta-aspartyl-peptidase: ansA (MED152_08310).
Sulfate <=> Adenylyl sulfate. ATP + Sulfate <=> Diphosphate + Adenylyl sulfate (R00529, EC 2.7.7.4). Catalysed by sulfate adenylyltransferase subunit 1: cysN (MED152_06165); sulfate adenylyltransferase subunit 2: cysD (MED152_06170).
L-Asparagine <=> L-Aspartate. ATP + L-Aspartate + L-Glutamine + H2O <=> AMP + Diphosphate + L-Asparagine + L-Glutamate (R00578, EC 6.3.5.4). Catalysed by asparagine synthase (glutamine-hydrolysing): MED152_12394.
N-Acetylornithine <=> L-Ornithine. N-Acetylornithine + H2O <=> Acetate + L-Ornithine (R00669, EC 3.5.1.16). Catalysed by acetylornithine deacetylase: argE (MED152_02650).
5-Phosphoribosylamine <=> 5-Phospho-alpha-D-ribose 1-diphosphate. 5-Phosphoribosylamine + Diphosphate + L-Glutamate <=> L-Glutamine + 5-Phospho-alpha-D-ribose 1-diphosphate + H2O (R01072, EC 2.4.2.14). Catalysed by amidophosphoribosyltransferase: purF (MED152_07785).
L-Leucine <=> 4-Methyl-2-oxopentanoate. L-Leucine + 2-Oxoglutarate <=> 4-Methyl-2-oxopentanoate + L-Glutamate (R01090, EC 2.6.1.42). Catalysed by branched-chain amino acid aminotransferase: MED152_00220, MED152_12009.
Butanoyl-CoA <=> Crotonoyl-CoA. Butanoyl-CoA + FAD <=> FADH2 + Crotonoyl-CoA (R01175, EC 1.3.8.7). Catalysed by acyl-CoA dehydrogenase: MED152_07525.
alpha-D-Glucose <=> beta-D-Glucose (R01602, EC 5.1.3.3). Catalysed by aldose 1-epimerase: MED152_08455.
beta-D-Glucose <=> beta-D-Glucose 6-phosphate. Polyphosphate + beta-D-Glucose <=> Polyphosphate + beta-D-Glucose 6-phosphate (R02187, EC 2.7.1.63). Catalysed by polyphosphate glucokinase: MED152_01955.
alpha-D-Glucose <=> alpha-D-Glucose 6-phosphate. Polyphosphate + alpha-D-Glucose <=> Polyphosphate + alpha-D-Glucose 6-phosphate (R02189, EC 2.7.1.63). Catalysed by polyphosphate glucokinase: MED152_01955.
N-Acetylornithine <=> N-Acetyl-L-glutamate 5-semialdehyde. N-Acetylornithine + 2-Oxoglutarate <=> N-Acetyl-L-glutamate 5-semialdehyde + L-Glutamate (R02283, EC 2.6.1.11). Catalysed by acetylornithine/N-succinyldiaminopimelate aminotransferase: argD1 (MED152_01925), argD3 (MED152_02635).
Long-chain alcohol <=> Wax ester. Long-chain acyl-CoA + Long-chain alcohol <=> CoA + Wax ester (R13459, EC 2.3.1.75). Catalysed by wax synthase / diacylglycerol O-acyltransferase: MED152_05410.
(S)-3-Hydroxybutanoyl-CoA <=> Crotonoyl-CoA. (S)-3-Hydroxybutanoyl-CoA <=> Crotonoyl-CoA + H2O (R03026, EC 4.2.1.150). Catalysed by short-chain-enoyl-CoA hydratase: MED152_09440.
(S)-2-Methylbutanoyl-CoA <=> 2-Methylbut-2-enoyl-CoA. (S)-2-Methylbutanoyl-CoA + Acceptor <=> 2-Methylbut-2-enoyl-CoA + Reduced acceptor (R03172, EC 1.3.8.7). Catalysed by acyl-CoA dehydrogenase: MED152_07525.
5-Phosphoribosylamine <=> 5'-Phosphoribosylglycinamide. ATP + 5-Phosphoribosylamine + Glycine <=> ADP + Orthophosphate + 5'-Phosphoribosylglycinamide (R04144, EC 6.3.4.13). Catalysed by phosphoribosylamine---glycine ligase: purD (MED152_10645).
5'-Phosphoribosylglycinamide <=> 5'-Phosphoribosyl-N-formylglycinamide. 10-Formyltetrahydrofolate + 5'-Phosphoribosylglycinamide <=> Tetrahydrofolate + 5'-Phosphoribosyl-N-formylglycinamide (R04325, EC 2.1.2.2). Catalysed by phosphoribosylglycinamide formyltransferase 1: purN (MED152_08155).
5'-Phosphoribosyl-N-formylglycinamide <=> 2-(Formamido)-N1-(5'-phosphoribosyl)acetamidine. ATP + 5'-Phosphoribosyl-N-formylglycinamide + L-Glutamine + H2O <=> ADP + Orthophosphate + 2-(Formamido)-N1-(5'-phosphoribosyl)acetamidine + L-Glutamate (R04463, EC 6.3.5.3). Catalysed by phosphoribosylformylglycinamidine synthase: purL (MED152_03380).
2-(Formamido)-N1-(5'-phosphoribosyl)acetamidine <=> Aminoimidazole ribotide. ATP + 2-(Formamido)-N1-(5'-phosphoribosyl)acetamidine <=> ADP + Orthophosphate + Aminoimidazole ribotide (R04208, EC 6.3.3.1). Catalysed by phosphoribosylformylglycinamidine cyclo-ligase: purM1 (MED152_05915).
Aminoimidazole ribotide <=> 5-Carboxyamino-1-(5-phospho-D-ribosyl)imidazole. ATP + Aminoimidazole ribotide + HCO3- <=> ADP + Orthophosphate + 5-Carboxyamino-1-(5-phospho-D-ribosyl)imidazole (R07404, EC 6.3.4.18). Catalysed by 5-(carboxyamino)imidazole ribonucleotide synthase: MED152_10020.
5-Carboxyamino-1-(5-phospho-D-ribosyl)imidazole <=> 1-(5-Phospho-D-ribosyl)-5-amino-4-imidazolecarboxylate (R07405, EC 5.4.99.18). Catalysed by 5-(carboxyamino)imidazole ribonucleotide mutase: purE (MED152_10015).
1-(5-Phospho-D-ribosyl)-5-amino-4-imidazolecarboxylate <=> 1-(5'-Phosphoribosyl)-5-amino-4-(N-succinocarboxamide)-imidazole. ATP + 1-(5-Phospho-D-ribosyl)-5-amino-4-imidazolecarboxylate + L-Aspartate <=> ADP + Orthophosphate + 1-(5'-Phosphoribosyl)-5-amino-4-(N-succinocarboxamide)-imidazole (R04591, EC 6.3.2.6). Catalysed by phosphoribosylaminoimidazole-succinocarboxamide synthase: purC (MED152_13149).
1-(5'-Phosphoribosyl)-5-amino-4-(N-succinocarboxamide)-imidazole <=> 1-(5'-Phosphoribosyl)-5-amino-4-imidazolecarboxamide. 1-(5'-Phosphoribosyl)-5-amino-4-(N-succinocarboxamide)-imidazole <=> Fumarate + 1-(5'-Phosphoribosyl)-5-amino-4-imidazolecarboxamide (R04559, EC 4.3.2.2). Catalysed by adenylosuccinate lyase: purB (MED152_01225).
1-(5'-Phosphoribosyl)-5-amino-4-imidazolecarboxamide <=> 1-(5'-Phosphoribosyl)-5-formamido-4-imidazolecarboxamide. 10-Formyltetrahydrofolate + 1-(5'-Phosphoribosyl)-5-amino-4-imidazolecarboxamide <=> Tetrahydrofolate + 1-(5'-Phosphoribosyl)-5-formamido-4-imidazolecarboxamide (R04560, EC 2.1.2.3). Catalysed by phosphoribosylaminoimidazolecarboxamide formyltransferase / IMP cyclohydrolase: purH.
2-Octaprenyl-6-methoxy-1,4-benzoquinone <=> 2-Octaprenyl-3-methyl-6-methoxy-1,4-benzoquinone. 2-Octaprenyl-6-methoxy-1,4-benzoquinone + S-Adenosyl-L-methionine <=> 2-Octaprenyl-3-methyl-6-methoxy-1,4-benzoquinone + S-Adenosyl-L-homocysteine (R04990). Catalysed by demethylmenaquinone methyltransferase / 2-methoxy-6-polyprenyl-1,4-benzoquinol methylase: ubiE.
D-Fructose <=> D-Fructose 6-phosphate. ATP + D-Fructose <=> ADP + D-Fructose 6-phosphate (R00760, EC 2.7.1.4). Catalysed by fructokinase: MED152_05080, MED152_13004.
Sucrose <=> D-Fructose. Sucrose + H2O <=> D-Fructose + D-Glucose (R00801, EC 3.2.1.20). Catalysed by alpha-glucosidase: MED152_05885.
(S)-3-Methyl-2-oxopentanoic acid + Enzyme N6-(lipoyl)lysine <=> [Dihydrolipoyllysine-residue (2-methylpropanoyl)transferase] S-(2-methylbutanoyl)dihydrolipoyllysine + CO2 (R04225, EC 1.2.4.4). Catalysed by 2-oxoisovalerate dehydrogenase E1 component: MED152_02205.
Prephytoene diphosphate <=> all-trans-Phytoene + Diphosphate (R07270, EC 2.5.1.32). Catalysed by 15-cis-phytoene synthase: crtB.
Enzyme N6-(dihydrolipoyl)lysine + NAD+ <=> Enzyme N6-(lipoyl)lysine + NADH + H+ (R07618, EC 1.8.1.4). Catalysed by dihydrolipoyl dehydrogenase: MED152_03895, MED152_09985.

Other genes on the map:
MED152_05130: hypothetical protein [K21162]
MED152_05145: hypothetical protein [K21162]
MED152_08145: hypothetical protein [K21162]

Modules complete in this genome:
Lysine biosynthesis, DAP aminotransferase pathway, aspartate => lysine (M00527)
Valine/isoleucine biosynthesis, pyruvate => valine / 2-oxobutanoate => isoleucine (M00019)
Tryptophan biosynthesis, chorismate => tryptophan (M00023)
C10-C20 isoprenoid biosynthesis, bacteria (M00364)
Histidine biosynthesis, PRPP => histidine (M00026)
Glyoxylate cycle (M00012)
Threonine biosynthesis, aspartate => homoserine => threonine (M00018)
Heme biosynthesis, plants and bacteria, glutamate => heme (M00121)
Lycopene biosynthesis, geranylgeranyl-PP => lycopene (M00097)
Leucine biosynthesis, 2-oxoisovalerate => 2-oxoisocaproate (M00432)
dTDP-L-Rha biosynthesis, Glc-1P => dTDP-L-Rha (M00793)
Zeaxanthin biosynthesis, lycopene => beta-carotene => zeaxanthin (M01045)
